# Cardiolipin Biosynthesis CL(18:0/18:1(9Z)/18:1(9Z)/20:3(5Z,8Z,11Z)) (SMP0084460, PW085478)

Organism: Caenorhabditis elegans
Category: Metabolite Pathway / Metabolic

## Summary
Cardiolipin (CL) is an important component of the inner mitochondrial membrane where it constitutes about 20% of the total lipid composition. It is essential for the optimal function of numerous enzymes that are involved in mitochondrial energy metabolism (Wikipedia). Cardiolipin biosynthesis occurs mainly in the mitochondria, but there also exists an alternative synthesis route for CDP-diacylglycerol that takes place in the endoplasmic reticulum. This second route may supplement this pathway. All membrane-localized enzymes are coloured dark green in the image. First, dihydroxyacetone phosphate (or glycerone phosphate) from glycolysis is used by the cytosolic enzyme glycerol-3-phosphate dehydrogenase [NAD(+)] to synthesize sn-glycerol 3-phosphate. Second, the mitochondrial outer membrane enzyme glycerol-3-phosphate acyltransferase esterifies an acyl-group to the sn-1 position of sn-glycerol 3-phosphate to form 1-acyl-sn-glycerol 3-phosphate (lysophosphatidic acid or LPA). Third, the enzyme 1-acyl-sn-glycerol-3-phosphate acyltransferase converts LPA into phosphatidic acid (PA or 1,2-diacyl-sn-glycerol 3-phosphate) by esterifying an acyl-group to the sn-2 position of the glycerol backbone. PA is then transferred to the inner mitochondrial membrane to continue cardiolipin synthesis. Fourth, magnesium-dependent phosphatidate cytidylyltransferase catalyzes the conversion of PA into CDP-diacylglycerol. Fifth, CDP-diacylglycerol--glycerol-3-phosphate 3-phosphatidyltransferase synthesizes phosphatidylglycerophosphate (PGP). Sixth, phosphatidylglycerophosphatase and protein-tyrosine phosphatase dephosphorylates PGP to form phosphatidylglycerol (PG). Last, cardiolipin synthase catalyzes the synthesis of cardiolipin by transferring a phosphatidyl group from a second CDP-diacylglycerol to PG.

## Reactions and transport
1. NADH + Dihydroxyacetone phosphate + Hydrogen Ion => NAD + Glycerol 3-phosphate; catalyst: Glycerol-3-phosphate dehydrogenase [NAD(+)], cytoplasmic (gpdh-2)
2. Stearoyl-CoA + Glycerol 3-phosphate => Coenzyme A + LPA(18:0/0:0); catalyst: Probable glycerol-3-phosphate acyltransferase, mitochondrial (acl-6)
3. LPA(18:0/0:0) + Oleoyl-CoA => Coenzyme A + PA(18:0/18:1(9Z)); catalyst: Putative 1-acyl-sn-glycerol-3-phosphate acyltransferase acl-1 (acl-1)
4. Transport: PA(18:0/18:1(9Z)) [Mitochondrial Outer Membrane] => PA(18:0/18:1(9Z)) [Mitochondrial Inner Membrane]
5. Cytidine triphosphate + PA(18:0/18:1(9Z)) => CDP-DG(18:0/18:1(9Z)) + Pyrophosphate; catalyst: Phosphatidate cytidylyltransferase (cdgs-1); EC 2.7.7.41
6. CDP-DG(18:0/18:1(9Z)) + Glycerol 3-phosphate => Cytidine monophosphate + PGP(18:0/18:1(9Z)); catalyst: CDP-diacylglycerol--glycerol-3-phosphate 3-phosphatidyltransferase (pgs-1); EC 2.7.8.5
7. Water + PGP(18:0/18:1(9Z)) => PG(18:0/18:1(9Z)) + Phosphate; catalyst: Uncharacterized protein (F13D11.3)
8. PG(18:0/18:1(9Z)) + CDP-DG(18:1(9Z)/20:3(5Z,8Z,11Z)) => CL(18:0/18:1(9Z)/18:1(9Z)/20:3(5Z,8Z,11Z)) + Cytidine monophosphate; catalyst: Probable cardiolipin synthase (CMP-forming) (crls-1)

## Linked pathways
Glycolysis via Dihydroxyacetone phosphate

## Proteins
Probable glycerol-3-phosphate dehydrogenase 2 (gpdh-2, P34517); Probable cardiolipin synthase (CMP-forming) (crls-1, O01916); Uncharacterized protein (F13D11.3, Q19388); CDP-diacylglycerol--glycerol-3-phosphate 3-phosphatidyltransferase (pgs-1, Q9BL79); Phosphatidate cytidylyltransferase (cdgs-1, P53439); Putative 1-acyl-sn-glycerol-3-phosphate acyltransferase acl-1 (acl-1, Q93841); Probable glycerol-3-phosphate acyltransferase, mitochondrial (acl-6, Q22949)

## Metabolites
CDP-DG(18:0/18:1(9Z)); CDP-DG(18:1(9Z)/20:3(5Z,8Z,11Z)); CL(18:0/18:1(9Z)/18:1(9Z)/20:3(5Z,8Z,11Z)); Coenzyme A; Cytidine monophosphate; Cytidine triphosphate; Dihydroxyacetone phosphate; Glycerol 3-phosphate; Hydrogen Ion; LPA(18:0/0:0); NAD; NADH; Oleoyl-CoA; PA(18:0/18:1(9Z)); PG(18:0/18:1(9Z)); PGP(18:0/18:1(9Z)); Phosphate; Pyrophosphate; Stearoyl-CoA; Water

## References
PMID 22409430, PMID 28978773, PMID 26121959, PMID 7906398, PMID 9851916, PMID 24449268